Cardiolipin Biosynthesis CL(18:2(9Z,12Z)/20:2(11Z,14Z)/22:5(4Z,7Z,10Z,13Z,16Z)/14:0) (SMP0658033)

Organism: Rattus norvegicus
Category: Metabolite Pathway / Metabolic
Propagated by homology from SMP021

Summary
Cardiolipin (CL) is an important component of the inner mitochondrial membrane where it constitutes about 20% of the total lipid composition. It is essential for the optimal function of numerous enzymes that are involved in mitochondrial energy metabolism (Wikipedia). Cardiolipin biosynthesis occurs mainly in the mitochondria, but there also exists an alternative synthesis route for CDP-diacylglycerol that takes place in the endoplasmic reticulum. This second route may supplement this pathway. All membrane-localized enzymes are coloured dark green in the image. First, dihydroxyacetone phosphate (or glycerone phosphate) from glycolysis is used by the cytosolic enzyme glycerol-3-phosphate dehydrogenase [NAD(+)] to synthesize sn-glycerol 3-phosphate. Second, the mitochondrial outer membrane enzyme glycerol-3-phosphate acyltransferase esterifies an acyl-group to the sn-1 position of sn-glycerol 3-phosphate to form 1-acyl-sn-glycerol 3-phosphate (lysophosphatidic acid or LPA). Third, the enzyme 1-acyl-sn-glycerol-3-phosphate acyltransferase converts LPA into phosphatidic acid (PA or 1,2-diacyl-sn-glycerol 3-phosphate) by esterifying an acyl-group to the sn-2 position of the glycerol backbone. PA is then transferred to the inner mitochondrial membrane to continue cardiolipin synthesis. Fourth, magnesium-dependent phosphatidate cytidylyltransferase catalyzes the conversion of PA into CDP-diacylglycerol. Fifth, CDP-diacylglycerol--glycerol-3-phosphate 3-phosphatidyltransferase synthesizes phosphatidylglycerophosphate (PGP). Sixth, phosphatidylglycerophosphatase and protein-tyrosine phosphatase dephosphorylates PGP to form phosphatidylglycerol (PG). Last, cardiolipin synthase catalyzes the synthesis of cardiolipin by transferring a phosphatidyl group from a second CDP-diacylglycerol to PG. It requires a divalent metal cation cofactor.

References
PMID 15057822, PMID 22673903, PMID 15489334, PMID 15632090